Path2Models BMID000000142839: Terpenoid backbone biosynthesis
Organism: Bacillus amyloliquefaciens Y2
17 reactions and 14 genes.
The model assigns no subsystems; reactions are grouped by the KEGG pathway of their KEGG reaction, so a group may be only a fragment of its pathway. Arrows are two-way because the pipeline did not curate directions.

- CoA + acetoacetyl-CoA(4-) <=> 2 acetyl-CoA(4-) in the intracellular. Acetyl-CoA:acetyl-CoA C-acetyltransferase (EC 2.3.1.16, 2.3.1.9), encoded by MUS_1086 or MUS_2707.
- H(+) + pyruvate + D-glyceraldehyde 3-phosphate <=> CO(2) + 1-deoxy-D-xylulose 5-phosphate(2-) in the intracellular. 1-Deoxy-D-xylulose-5-phosphate pyruvate-lyase (carboxylating) (EC 2.2.1.7), encoded by MUS_2724.
- H(+) + NADPH + 1-deoxy-D-xylulose 5-phosphate(2-) <=> 2-C-methyl-D-erythritol 4-phosphate(2-) + NADP(+) in the intracellular. 1-Deoxy-D-xylulose-5-phosphate isomeroreductase (EC 1.1.1.267), encoded by MUS_1810.
- H(+) + diphosphate(3-) + 4-CDP-2-C-methyl-D-erythritol(2-) <=> H(+) + 2-C-methyl-D-erythritol 4-phosphate(2-) + CTP(3-) in the intracellular. CTP: 2-C-Methyl-D-erythritol 4-phosphate cytidylyltransferase (EC 2.7.7.60), encoded by MUS_0100.
- Dimethylallyl diphosphate + H2O + NADP(+) <=> H(+) + NADPH + 1-hydroxy-2-methyl-2-(E)-butenyl 4-diphosphate in the intracellular. dimethyallyl diphosphate:NADP+ oxidoreductase (EC 1.17.1.2), encoded by MUS_2811.
- H(+) + 2-C-methyl-D-erythritol 2,4-cyclic diphosphate(2-) + 2 reduced ferredoxin <=> 2 oxidized ferredoxin + H2O + 1-hydroxy-2-methyl-2-(E)-butenyl 4-diphosphate in the intracellular. (E)-4-hydroxy-3-methylbut-2-en-1-yl-diphosphate:oxidized ferredoxin oxidoreductase (hydrating) (EC 1.17.7.1), encoded by MUS_2802.
- Dimethylallyl diphosphate + H2O + NAD(+) <=> H(+) + NADH(2-) + 1-hydroxy-2-methyl-2-(E)-butenyl 4-diphosphate in the intracellular. R08210 (EC 1.17.1.2), encoded by MUS_2811.
- H2O + NADP(+) + Isopentenyl diphosphate <=> H(+) + NADPH + 1-hydroxy-2-methyl-2-(E)-butenyl 4-diphosphate in the intracellular. isopentenyl-diphosphate:NAD(P)+ oxidoreductase (EC 1.17.1.2), encoded by MUS_2811.
- H2O + NAD(+) + Isopentenyl diphosphate <=> H(+) + NADH(2-) + 1-hydroxy-2-methyl-2-(E)-butenyl 4-diphosphate in the intracellular. isopentenyl-diphosphate:NAD+ oxidoreductase (EC 1.17.1.2), encoded by MUS_2811.
- H(+) + 4-CDP-2-C-methyl-D-erythritol 2-phosphate + ADP <=> 4-CDP-2-C-methyl-D-erythritol(2-) + ATP in the intracellular. ATP:4-(Cytidine 5'-diphospho)-2-C-methyl-D-erythritol 2-phosphotransferase (EC 2.7.1.148), encoded by MUS_0052.
- 4-CDP-2-C-methyl-D-erythritol 2-phosphate <=> 2-C-methyl-D-erythritol 2,4-cyclic diphosphate(2-) + CMP in the intracellular. 2-Phospho-4-(cytidine 5'-diphospho)-2-C-methyl-D-erythritol CMP-lyase (cyclizing) (EC 4.6.1.12), encoded by MUS_0101.
- Dimethylallyl diphosphate <=> Isopentenyl diphosphate in the intracellular. Isopentenyl-diphosphate delta3-delta2-isomerase (EC 5.3.3.2), encoded by MUS_2538.
- Dimethylallyl diphosphate + Isopentenyl diphosphate <=> Geranyl diphosphate + diphosphate(3-) in the intracellular. GPPSYN-RXN (EC 2.5.1.1, 2.5.1.10, 2.5.1.29), encoded by MUS_2725.
- Geranyl diphosphate + Isopentenyl diphosphate <=> diphosphate(3-) + Farnesyl diphosphate in the intracellular. Geranyl-diphosphate:isopentenyl-diphosphate geranyltrans-transferase (EC 2.5.1.1, 2.5.1.10, 2.5.1.29), encoded by MUS_2725.
- Farnesyl diphosphate + 8 Isopentenyl diphosphate <=> 8 diphosphate(3-) + Undecaprenyl diphosphate in the intracellular. (2E,6E)-farnesyl-diphosphate:isopentenyl-diphosphate cistransferase (adding 8 isopentenyl units) (EC 2.5.1.31), encoded by MUS_1808.
- Farnesyl diphosphate + Isopentenyl diphosphate <=> diphosphate(3-) + Geranylgeranyl diphosphate in the intracellular. trans,trans-Farnesyl-diphosphate:isopentenyl-diphosphate farnesyltranstransferase (EC 2.5.1.29), encoded by MUS_2725.
- Farnesyl diphosphate + 4 Isopentenyl diphosphate <=> 4 diphosphate(3-) + all-trans-Heptaprenyl diphosphate in the intracellular. (2E,6E)-farnesyl-diphosphate:isopentenyl-diphosphate farnesyltranstransferase (adding 4 isopentenyl units) (EC 2.5.1.30), encoded by MUS_2523 or MUS_2525.